Arginine and proline metabolism in Yersinia enterocolitica subsp. enterocolitica 8081
Subsystem of KBase model GCF_000009345.1, a genome-scale metabolic model of Yersinia enterocolitica subsp. enterocolitica 8081. It holds 27 reactions and 26 genes.
The model file names no subsystems; reactions are grouped by the subsystem or pathway that their identifiers have in BiGG, VMH, KEGG or MetaCyc, so a group may be only a fragment of its pathway.

1. Spermidine acetyltransferase (N8) (rxn09265_c0), EC 2.3.1.57
   Acetyl-CoA + Spermidine -> CoA + H+ + N8-Acetylspermidine  (cytosol)
   Genes: YE1124

2. L-Arginine iminohydrolase (rxn00395_c0), EC 3.5.3.6
   H2O + L-Arginine -> NH3 + Citrulline  (cytosol)
   Genes: YE0535

3. N2-Acetyl-L-ornithine:2-oxoglutarate aminotransferase (rxn01637_c0), EC 2.6.1.11
   2-Oxoglutarate + N-Acetylornithine <-> L-Glutamate + 2-Acetamido-5-oxopentanoate  (cytosol)
   Genes: YE3957

4. N2-succinyl-L-ornithine:2-oxoglutarate 5-aminotransferase (rxn02944_c0), EC 2.6.1.13, 2.6.1.81
   2-Oxoglutarate + N2-Succinyl-L-ornithine <-> L-Glutamate + N-Succinyl-L-glutamate 5-semialdehyde  (cytosol)
   Genes: YE2469

5. ATP:L-glutamate 5-phosphotransferase (rxn00179_c0), EC 2.7.2.11
   ATP + L-Glutamate <-> ADP + L-Glutamyl 5-phosphate  (cytosol)
   Genes: YE3202

6. L-glutamate-5-semialdehyde:NADP+ 5-oxidoreductase (phosphorylating) (rxn02373_c0), EC 1.2.1.41
   NADPH + H+ + L-Glutamyl 5-phosphate -> NADP + Phosphate + L-Glutamate5-semialdehyde  (cytosol)
   Genes: YE3201

7. L-glutamate 5-semialdehyde dehydratase (spontaneous) (rxn02374_c0)
   L-Glutamate5-semialdehyde -> H2O + H+ + 1-Pyrroline-5-carboxylate  (cytosol)

8. Proline dehydrogenase (rxn09188_c0), EC 1.5.99.8
   FAD + L-Proline <-> FADH2 + 1-Pyrroline-5-carboxylate  (cytosol)
   Genes: YE1933

9. L-Proline:NADP+ 5-oxidoreductase (rxn00931_c0), EC 1.5.1.2
   NADP + L-Proline <-> NADPH + 2 H+ + 1-Pyrroline-5-carboxylate  (cytosol)
   Genes: YE3434

10. L-Proline:NAD+ 5-oxidoreductase (rxn00929_c0), EC 1.5.1.2
   NAD + L-Proline <-> NADH + 2 H+ + 1-Pyrroline-5-carboxylate  (cytosol)
   Genes: YE3434

11. L-Glutamate 5-semialdehyde:NAD+ oxidoreductase (rxn00183_c0), EC 1.2.1.88, 1.5.1.12
   H2O + NAD + L-Glutamate5-semialdehyde -> NADH + L-Glutamate + 2 H+  (cytosol)
   Genes: YE1933

12. Acetyl-CoA:L-glutamate N-acetyltransferase (rxn00192_c0), EC 2.3.1.1
   Acetyl-CoA + L-Glutamate -> CoA + H+ + N-Acetyl-L-glutamate  (cytosol)
   Genes: YE3308

13. ATP:N-acetyl-L-glutamate 5-phosphotransferase (rxn01917_c0), EC 2.7.2.8
   ATP + N-Acetyl-L-glutamate <-> ADP + n-acetylglutamyl-phosphate  (cytosol)
   Genes: YE0120

14. N-acetyl-L-glutamate-5-semialdehyde:NADP+ 5-oxidoreductase (phosphrylating) (rxn02465_c0), EC 1.2.1.38
   NADPH + H+ + n-acetylglutamyl-phosphate -> NADP + Phosphate + 2-Acetamido-5-oxopentanoate  (cytosol)
   Genes: YE0119

15. N-succinyl-L-glutamate amidohydrolase (rxn00291_c0), EC 3.5.1.96
   H2O + N-Succinyl-L-glutamate <-> L-Glutamate + Succinate  (cytosol)
   Genes: YE2465

16. N-succinyl-L-glutamate 5-semialdehyde:NAD+ oxidoreductase (rxn03422_c0), EC 1.2.1.-, 1.2.1.71
   H2O + NAD + N-Succinyl-L-glutamate 5-semialdehyde -> NADH + 2 H+ + N-Succinyl-L-glutamate  (cytosol)
   Genes: YE2467

17. 4-Guanidinobutanamide amidohydrolase (rxn02275_c0), EC 3.5.1.4
   H2O + 4-Guanidinobutanamide -> NH3 + 4-Guanidinobutanoate  (cytosol)
   Genes: YE3235

18. L-arginine carboxy-lyase (agmatine-forming) (rxn00405_c0), EC 4.1.1.19
   L-Arginine + H+ -> CO2 + Agmatine  (cytosol)
   Genes: YE3419

19. Agmatine iminohydrolase (rxn01029_c0), EC 3.5.3.12
   H2O + Agmatine -> NH3 + N-Carbamoylputrescine  (cytosol)
   Genes: YE3431

20. succinyl-CoA:L-arginine N2-succinyltransferase (rxn00601_c0), EC 2.3.1.109
   L-Arginine + Succinyl-CoA -> CoA + H+ + N2-Succinyl-L-arginine  (cytosol)
   Genes: YE2468

21. N2-succinyl-L-arginine iminohydrolase (decarboxylating) (rxn02927_c0), EC 2.6.1.69, 3.5.3.23
   2 H2O + 2 H+ + N2-Succinyl-L-arginine -> CO2 + 2 NH3 + N2-Succinyl-L-ornithine  (cytosol)
   Genes: YE2466

22. N2-Acetyl-L-ornithine amidohydrolase (rxn00469_c0), EC 3.5.1.14, 3.5.1.16
   H2O + N-Acetylornithine <-> Acetate + Ornithine  (cytosol)
   Genes: YE0117

23. L-ornithine carboxy-lyase (putrescine-forming) (rxn00470_c0), EC 4.1.1.17
   Ornithine + H+ -> CO2 + Putrescine  (cytosol)
   Genes: YE0455 and YE3527 and YE3447

24. L-ornithine ammonia-lyase (cyclizing; L-proline-forming) (rxn00471_c0), EC 4.3.1.12
   Ornithine -> NH3 + L-Proline  (cytosol)
   Genes: YE4168

25. Carbamoyl-phosphate:L-ornithine carbamoyltransferase (rxn01019_c0), EC 2.1.3.3
   Ornithine + Carbamoylphosphate -> Phosphate + H+ + Citrulline  (cytosol)
   Genes: YE0494

26. trans-4-Hydroxy-L-proline:(acceptor) oxidoreductase (rxn02359_c0), EC 1.5.-.-
   FAD + trans-4-Hydroxy-L-proline <-> FADH2 + 3-Hydroxy-L-1-pyrroline-5-carboxylate  (cytosol)
   Genes: YE1933

27. Urea-1-carboxylate amidohydrolase (rxn00002_c0), EC 3.5.1.54
   H2O + 3 H+ + Allophanate -> 2 CO2 + 2 NH3  (cytosol)
   Genes: YE2955A and YE2954

Genes: YE2469, YE3202, YE3308, YE0455, YE3527, YE3447, YE1124, YE0535, YE4168, YE1933, YE3957, YE3235, YE3419, YE2468, YE0120, YE3434, YE2467, YE0117, YE2465, YE2466, YE3201, YE0119, YE2955A, YE2954, YE3431, YE0494